Glycolysis/Gluconeogenesis in Yarrowia lipolytica
Subsystem of Genome-scale model of Yarrowia lipolytica W29 (yhong075-sketch/iyali26_gem), a genome-scale metabolic model of Yarrowia lipolytica. It holds 27 reactions and 37 genes.

1. acetyl-CoA synthetase nuclear (R92), EC 6.2.1.1
   acetate + ATP + coenzyme A -> acetyl-CoA + AMP + diphosphate  (nucleus)
   Genes: YALI1_F08845g [YALI1F08845g] Closed in the default model.

2. alcohol dehydrogenase (ethanol to acetaldehyde) (R130), EC 1.1.1.1
   NAD + ethanol <-> NADH + acetaldehyde  (cytoplasm)
   Genes: COBRAProtein119 [YALI1A15227g] or YALI1_A16292g [YALI1A16292g] or YALI1_D33961g [YALI1D33961g] or COBRAProtein122 [YALI1E09329g] or COBRAProtein123 [YALI1E21128g]

3. acetaldehyde condensation (R75)
   2 acetaldehyde -> (R)-acetoin  (cytoplasm)
   Genes: YALI1_D12832g [YALI1D12832g] or YALI1_D08884g [YALI1D08884g]

4. aldehyde dehydrogenase (acetaldehyde, NADP) (R134), EC 1.2.1.5, 1.2.1.4
   H2O + NADP(+)_C21H28N7O17P3 + acetaldehyde -> H+_p+1 + NADPH + acetate  (cytoplasm)
   Genes: YALI1_C04093g [YALI1C04093g] or YALI1_D10197g [YALI1D10197g] or COBRAProtein147 [YALI1E00588g] or YALI1_F06858g [YALI1F06858g]

5. diphosphoglyceromutase (R283), EC 5.4.2.1, 5.4.2.4
   1,3-bisphospho-D-glycerate <-> H+_p+1 + 2,3-bisphospho-D-glyceric acid  (cytoplasm)
   Genes: YALI1_B04138g [YALI1B04138g]

6. enolase (R292), EC 4.2.1.11
   2-phospho-D-glyceric acid + 3 H+_p+1 <-> H2O + phosphoenolpyruvate  (cytoplasm)
   Genes: COBRAProtein296 [YALI1F22436g]

7. pyruvate kinase (R694), EC 2.7.1.40
   phosphoenolpyruvate + ADP -> pyruvate + ATP  (cytoplasm)
   Genes: COBRAProtein600 [YALI1F12842g]

8. pyruvate decarboxylase (acetoin-forming) (R692), EC 4.1.1.1
   pyruvate + acetaldehyde -> carbon dioxide + (R)-acetoin  (cytoplasm)
   Genes: YALI1_D12832g [YALI1D12832g] or YALI1_D08884g [YALI1D08884g]

9. fructose-bisphosphate aldolase (R313), EC 4.1.2.13
   D-fructose 1,6-bisphosphate <-> dihydroxyacetone phosphate + glyceraldehyde 3-phosphate + 4 H+_p+1  (cytoplasm)
   Genes: COBRAProtein267 [YALI1E30886g]

10. glucose-6-phosphate isomerase (R326), EC 5.3.1.9
   D-glucose 6-phosphate <-> D-fructose 6-phosphate + 2 H+_p+1  (cytoplasm)
   Genes: YALI1_F11049g [YALI1F11049g]

11. glyceraldehyde-3-phosphate dehydrogenase (R344), EC 1.2.1.12
   phosphate + NAD + glyceraldehyde 3-phosphate <-> 2 H+_p+1 + NADH + 1,3-bisphospho-D-glycerate  (cytoplasm)
   Genes: COBRAProtein378 [YALI1C08262g]

12. phosphofructokinase (R636), EC 2.7.1.11
   ATP + D-fructose 6-phosphate + 2 H+_p+1 -> ADP + D-fructose 1,6-bisphosphate  (cytoplasm)
   Genes: COBRAProtein563 [YALI1D20222g]

13. fructose-bisphosphatase (R312), EC 3.1.3.11
   H2O + D-fructose 1,6-bisphosphate -> phosphate + D-fructose 6-phosphate + 2 H+_p+1  (cytoplasm)
   Genes: YALI1_A15925g [YALI1A15925g]

14. phosphoglycerate kinase (R642), EC 2.7.2.3
   ADP + 1,3-bisphospho-D-glycerate + H+_p+1 <-> ATP + 3-phosphoglycerate  (cytoplasm)
   Genes: COBRAProtein567 [YALI1D15424g]

15. phosphoglycerate mutase (R643), EC 5.4.2.1, 5.4.2.11, 5.4.2.12
   3-phosphoglycerate <-> 2-phospho-D-glyceric acid  (cytoplasm)
   Genes: YALI1_B04138g [YALI1B04138g]

16. triose-phosphate isomerase (R768), EC 5.3.1.1
   dihydroxyacetone phosphate <-> glyceraldehyde 3-phosphate  (cytoplasm)
   Genes: COBRAProtein647 [YALI1F07847g]

17. D-glyceraldehyde-3-phosphate aldose-ketose-isomerase (R2089), EC 5.3.1.1
   glyceraldehyde 3-phosphate <-> Glyceron phosphate  (cytoplasm)
   Genes: YALI1_F02481g [YALI1F02481g] or COBRAProtein647 [YALI1F07847g]

18. acetyl-CoA synthetase (R90), EC 6.2.1.1
   coenzyme A + ATP + acetate -> acetyl-CoA + AMP + diphosphate  (cytoplasm)
   Genes: YALI1_F08845g [YALI1F08845g]

19. acetaldehyde dehydrogenase (R1378), EC 1.2.1.3
   H2O + NAD + acetaldehyde -> NADH + acetate  (cytoplasm)
   Genes: YALI1_C04093g [YALI1C04093g] or YALI1_D10197g [YALI1D10197g] or COBRAProtein147 [YALI1E00588g] or YALI1_F06858g [YALI1F06858g]

20. mitochondrial alcohol dehydrogenase (R132)
   NADH + acetaldehyde <-> NAD + ethanol  (mitochondria)
   Genes: YALI1_D02041g [YALI1D02041g] or YALI1_C08017g [YALI1C08017g] or COBRAProtein140 [YALI1E15452g] or COBRAProtein119 [YALI1A15227g] or YALI1_F32330g [YALI1F32330g] or YALI1_F11481g [YALI1F11481g] or YALI1_B11402g [YALI1B11402g] or YALI1_E23809g [YALI1E23809g] or YALI1_F37194g [YALI1F37194g]

21. aldehyde dehydrogenase (acetylaldehyde, NAD) (R135), EC 1.2.1.3, 1.2.1.5
   H2O + NAD + acetaldehyde -> NADH + acetate  (mitochondria)
   Genes: YALI1_C04093g [YALI1C04093g] or YALI1_D10197g [YALI1D10197g] or COBRAProtein147 [YALI1E00588g] or YALI1_F06858g [YALI1F06858g]

22. acetyl-CoA synthetase (R91), EC 6.2.1.1
   ATP + coenzyme A + acetate -> AMP + acetyl-CoA + diphosphate  (mitochondria)
   Genes: YALI1_F08845g [YALI1F08845g] Closed in the default model.

23. aldehyde dehydrogenase (acetylaldehyde, NADP) (R136), EC 1.2.1.5, 1.2.1.4
   H2O + NADP(+)_C21H28N7O17P3 + acetaldehyde -> H+_p+1 + NADPH + acetate  (mitochondria)
   Genes: YALI1_C04093g [YALI1C04093g] or YALI1_D10197g [YALI1D10197g] or COBRAProtein147 [YALI1E00588g] or YALI1_F06858g [YALI1F06858g]

24. hexokinase (D-glucose:ATP) (R387), EC 2.7.1.1, 2.7.1.-
   ATP + D-glucose -> ADP + D-glucose 6-phosphate  (cytoplasm)
   Genes: COBRAProtein414 [YALI1B29133g] or YALI1_E18539g [YALI1E18539g]

25. phosphoglucomutase (R638), EC 5.4.2.2
   D-glucose 6-phosphate <-> D-glucose 1-phosphate  (cytoplasm)
   Genes: YALI1_E02616g [YALI1E02616g]

26. phosphoenolpyruvate carboxykinase (R634), EC 4.1.1.49
   ATP + oxaloacetate -> carbon dioxide + phosphoenolpyruvate + ADP  (cytoplasm)
   Genes: YALI1_C24367g [YALI1C24367g]

27. Acetaldehyde:NAD+ oxidoreductase (R2070), EC 1.2.1.3, 1.2.1.5
   H2O + NAD + acetaldehyde -> NADH + acetate  (mitochondria)
   Genes: YALI1_B02194g [YALI1B02194g] or YALI1_C04093g [YALI1C04093g] or COBRAProtein147 [YALI1E00588g] or YALI1_F31215g [YALI1F31215g]

Genes: YALI1_D12832g, YALI1_D08884g, YALI1_F08845g, COBRAProtein119, YALI1_A16292g, YALI1_D33961g, COBRAProtein122, COBRAProtein123, YALI1_D02041g, YALI1_C08017g, COBRAProtein140, YALI1_F32330g, YALI1_F11481g, YALI1_B11402g, YALI1_E23809g, YALI1_F37194g, YALI1_C04093g, YALI1_D10197g, COBRAProtein147, YALI1_F06858g, YALI1_B04138g, COBRAProtein296, YALI1_A15925g, COBRAProtein267, YALI1_F11049g, COBRAProtein378, COBRAProtein414, YALI1_E18539g, YALI1_C24367g, COBRAProtein563, YALI1_E02616g, COBRAProtein567, COBRAProtein600, COBRAProtein647, YALI1_B02194g, YALI1_F31215g, YALI1_F02481g